Rhizobium leguminosarum bv. viciae 3841 SEED model (ModelSEED/ProjectNotebooks): Ribitol, Xylitol, Arabitol, Mannitol and Sorbitol utilization
Organism: Rhizobium johnstonii 3841
6 reactions and 12 genes.

1. Xylitol:NAD+ 2-oxidoreductase (D-xylulose-forming) (rxn01385), EC 1.1.1.9
   NAD + Xylitol <-> NADH + H+ + D-Lyxulose  (cytosol)
   Genes: peg.5464

2. ATP:D-xylulose 5-phosphotransferase (rxn01199), EC 2.7.1.17
   ATP + D-Lyxulose <-> ADP + D-Xylulose5-phosphate  (cytosol)
   Genes: peg.4314

3. D-Glucitol:NAD+ 2-oxidoreductase (rxn00634), EC 1.1.1.14
   NAD + Sorbitol <-> NADH + H+ + D-Fructose  (cytosol)
   Genes: (peg.547) or (peg.6107) or (peg.693)

4. D-Mannitol:NAD+ 2-oxidoreductase (rxn00629), EC 1.1.1.11
   NAD + D-Mannitol <-> NADH + H+ + D-Fructose  (cytosol)
   Genes: peg.4352

5. Ribitol:NAD+ 2-oxidoreductase (rxn01383), EC 1.1.1.56
   NAD + Ribitol <-> NADH + H+ + D-Ribulose  (cytosol)
   Genes: (peg.686) or (peg.6958) or (peg.7084)

6. ATP:D-ribulose 5-phosphotransferase (rxn01114), EC 2.7.1.16
   ATP + D-Ribulose <-> ADP + D-Ribulose5-phosphate  (cytosol)
   Genes: (peg.4349) or (peg.7085) or (peg.7397)